L-aspartate degradation III (anaerobic) in an organism or community that the file does not name
Subsystem of GCA_900200035.1 (dienerlab/2026_strain_course), a genome-scale metabolic model of an organism or community that the file does not name. It holds 4 reactions and 5 genes.

- NH3 + ATP + L-Glutamate => Phosphate + H+ + ADP + L-Glutamine in the cytosol. L-Glutamate:ammonia ligase (ADP-forming) (EC 6.3.1.2), encoded by FZTC01000004_1_14.
- L-Aspartate => NH3 + Fumarate in the cytosol. L-Aspartate ammonia-lyase (EC 4.3.1.1), encoded by FZTC01000021_1_56 or FZTC01000009_1_132 or FZTC01000017_1_285 or FZTC01000019_1_600.
- NH3 + ATP + Undecaprenyl-diphospho-N-acetylmuramoyl-(N-acetylglucosamine)-L-alanyl-D-glutamyl-L-lysyl-D-alanyl-D-alanine => Phosphate + H+ + ADP + Undecaprenyl-diphospho-N-acetylmuramoyl-(N-acetylglucosamine)-L-alanyl-D-glutaminyl-L-lysyl-D-alanyl-D-alanine in the cytosol. glutamine synthetase, putative (EC 6.3.1.2), encoded by FZTC01000004_1_14.
- NH3 + ATP + Undecaprenyl-diphospho-N-acetylmuramoyl--N-acetylglucosamine-L-ala-D-glu-meso-2-6-diaminopimeloyl-D-ala-D-ala => Phosphate + H+ + ADP + Undecaprenyl-diphospho-N-acetylmuramoyl-(N-acetylglucosamine)-L-alanyl-D-glutaminyl-meso-2,6-diaminopimeloyl-D-alanyl-D-alanine in the cytosol. glutamine synthetase, putative (EC 6.3.1.2), encoded by FZTC01000004_1_14.